One subsystem of Th2_SpecificModel_matlab (HelikarLab/COMO), a genome-scale metabolic model of Homo sapiens: 4 reactions.

1. Proteolysis of apoC-Lys-btn
   Holocarboxylase (Biotin Covalent Bound To Lys Residue Of Apoc) + H2O -> Apocarboxlase (No Lys Residue) + Biocytin  (cytoplasm)

2. Apocarboxylase formation, EC 2.6.19.4
   Apocarboxlase (No Lys Residue) + L-Lysine -> Apoc-Lysine + H2O + H+  (cytoplasm)
   Note: IT faked reaction to balance reaction in human biotin metabolism

3. Proteolysis of apoC-Lys-btn, mitochondrial
   Holocarboxylase (Biotin Covalent Bound To Lys Residue Of Apoc) + H2O -> Apocarboxlase (No Lys Residue) + Biocytin  (mitochondrion)

4. Apocarboxylase formation, mitochondrial
   Apocarboxlase (No Lys Residue) + L-Lysine -> Apoc-Lysine + H2O + H+  (mitochondrion)
   Note: IT faked reaction to balance reaction in human biotin metabolism

Subsystem: Biotin metabolism